Path2Models BMID000000140778: Butirosin and neomycin biosynthesis
Organism: Treponema pallidum subsp. pertenue (strain Gauthier)
1 reaction and 1 gene.
The model assigns no subsystems; reactions are grouped by the KEGG pathway of their KEGG reaction, so a group may be only a fragment of its pathway. Arrows are two-way because the pipeline did not curate directions.

reaction | equation | compartment | EC | gene rule | PMID
ATP:D-glucose 6-phosphotransferase | H(+) + beta-D-glucose 6-phosphate(2-) + ADP ⇌ ATP + D-glucopyranose | intracellular | 2.7.1.1, 2.7.1.2 | TPEGAU_0505 | -